# Phosphatidylethanolamine Biosynthesis PE(22:4(7Z,10Z,13Z,16Z)/20:3(5Z,8Z,11Z)) (PW133302)

Organism: Mus musculus
Category: Metabolic
Propagated by homology from PW016609

## Description
Phosphatidylethanolamines (PE) are a class of phospholipids that incorporate a phosphoric acid headgroup into a diacylglycerol backbone. They are the second most abundant phospholipid in eukaryotic cell membranes, and contrary to phosphatidylcholine, it is concentrated with phosphatidylserine in the cell membrane's inner leaflet. In Homo sapiens, there exist two phosphatidylethanolamine biosynthesis pathways. In the visualization, all enzymes that are dark green in colour are membrane-localized. The first pathway synthesizes phosphatidylethanolamine from ethanolamine via the Kennedy pathway. First, the cytosol-localized enzyme choline/ethanolamine kinase catalyzes the conversion of choline into phosphocholine. Second, choline-phosphate cytidylyltransferase, localized to the endoplasmic reticulum membrane, catalyzes the conversion of phosphocholine to CDP-choline. Last, choline/ethanolaminephosphotransferase catalyzes phosphatidylcholine biosynthesis from CDP-choline. It requires either magnesium or manganese ions as cofactors. Phosphatidylethanolamine is also synthesized from phosphatidylserine at the mitochondrial inner membrane by phosphatidylserine decarboxylase. Phosphatidylserine, itself, is synthesized using a base-exchange reaction with phosphatidylcholine. This reaction is catalyzed by phosphatidylserine synthase which is located in the endoplasmic reticulum membrane.

## Proteins
Ethanolamine-phosphate cytidylyltransferase (Pcyt2, Q922E4)

## Metabolites
Adenosine diphosphate; Adenosine triphosphate; Carbon dioxide; CDP-ethanolamine; Choline; Cytidine monophosphate; Cytidine triphosphate; DG(22:4(7Z,10Z,13Z,16Z)/20:3(5Z,8Z,11Z)/0:0); Ethanolamine; Hydrogen Ion; L-Serine; O-Phosphoethanolamine; PC(22:4(7Z,10Z,13Z,16Z)/20:3(5Z,8Z,11Z)); PE(22:4(7Z,10Z,13Z,16Z)/20:3(5Z,8Z,11Z)); Phosphatidylcholine; PS(22:4(7Z,10Z,13Z,16Z)/20:3(5Z,8Z,11Z)); Pyrophosphate

## Reactions among these elements
1. Ethanolamine + Adenosine triphosphate => O-Phosphoethanolamine + Adenosine diphosphate + Hydrogen Ion; catalyst: Choline/ethanolamine kinase (Chka)
2. Cytidine triphosphate + O-Phosphoethanolamine => Pyrophosphate + CDP-ethanolamine; catalyst: Ethanolamine-phosphate cytidylyltransferase (Pcyt2)
3. CDP-ethanolamine + DG(22:4(7Z,10Z,13Z,16Z)/20:3(5Z,8Z,11Z)/0:0) => Cytidine monophosphate + PE(22:4(7Z,10Z,13Z,16Z)/20:3(5Z,8Z,11Z)); catalyst: Choline/ethanolaminephosphotransferase
4. PC(22:4(7Z,10Z,13Z,16Z)/20:3(5Z,8Z,11Z)) + L-Serine => Choline + PS(22:4(7Z,10Z,13Z,16Z)/20:3(5Z,8Z,11Z)); catalyst: Phosphatidylserine synthase
5. PS(22:4(7Z,10Z,13Z,16Z)/20:3(5Z,8Z,11Z)) => PE(22:4(7Z,10Z,13Z,16Z)/20:3(5Z,8Z,11Z)) + Carbon dioxide; catalyst: Phosphatidylserine decarboxylase